Generated by homology with MetaCyc database (JunGeng/Microbiota-D3): L-lysine biosynthesis VI
Organism: Blautia hansenii DSM 20583
6 reactions and 7 genes.

1. 4-hydroxy-tetrahydrodipicolinate synthase, EC 4.3.3.7
   L-aspartate 4-semialdehyde + pyruvate => (2S,4S)-4-hydroxy-2,3,4,5-tetrahydrodipicolinate + H+ + H2O  (system)
   Genes: dapA [WP_003019401.1]
   Evidence: PMID 20503968

2. 4-hydroxy-tetrahydrodipicolinate reductase, EC 1.17.1.8
   (2S,4S)-4-hydroxy-2,3,4,5-tetrahydrodipicolinate + NADH-P-OR-NOP + H+ => (S)-2,3,4,5-tetrahydrodipicolinate + NAD(P)+ + H2O  (system)
   Genes: dapB [WP_009246605.1]
   Evidence: PMID 4378965

3. diaminopimelate epimerase, EC 5.1.1.7
   L,L-diaminopimelate <=> meso-diaminopimelate  (system)
   Genes: dapF [WP_004221244.1] or dapF [WP_022239654.1]

4. diaminopimelate decarboxylase, EC 4.1.1.20
   meso-diaminopimelate + H+ => CO2 + L-lysine  (system)
   Genes: CGC63_RS05675 [WP_004222713.1]

5. aspartate kinase;aspartokinase, EC 2.7.2.4
   ATP + L-aspartate => ADP + L-aspartyl-4-phosphate  (system)
   Genes: CGC63_RS08975 [WP_003020921.1] or CGC63_RS08415 [WP_003021173.1]

6. aspartate semialdehyde dehydrogenase;aspartate-beta-semialdehyde dehydrogenase;aspartate-semialdehyde dehydrogenase, EC 1.2.1.11
   L-aspartate 4-semialdehyde + NADP+ + phosphate <=> L-aspartyl-4-phosphate + NADPH + H+  (system)
   Genes: asd [WP_003021048.1]

Genes: dapA, dapF, CGC63_RS05675, dapB, CGC63_RS08975, CGC63_RS08415, asd